One subsystem of SRR9205709.asm1 (Gibbons-Lab/2021_microbiome_course_data), a genome-scale metabolic model of an organism or community that the file does not name: 47 reactions and 20 genes.
The model file names no subsystems; reactions are grouped by the subsystem or pathway that their identifiers have in BiGG, VMH, KEGG or MetaCyc, so a group may be only a fragment of its pathway.

1. Adenylate kinase (Inorganic triphosphate), EC 2.7.4.3
   AMP + Inorganic triphosphate <-> ADP + Diphosphate  (cytosol)
   Genes: k141_79_58

2. Adenylate kinase (Inorganic triphosphate)
   AMP + Inorganic triphosphate <-> ADP + Diphosphate  (cytosol)
   Genes: k141_79_58

3. NCAIR synthetase and NCAIR mutase
   5-amino-1-(5-phospho-D-ribosyl)imidazole + ATP + Bicarbonate -> 5-amino-1-(5-phospho-D-ribosyl)imidazole-4-carboxylate + ADP + H+ + Phosphate  (cytosol)
   Genes: k141_4_55

4. Aspartate carbamoyltransferase
   L-Aspartate + Carbamoyl phosphate -> N-Carbamoyl-L-aspartate + H+ + Phosphate  (cytosol)
   Genes: k141_38_22

5. ATP pyridoxal 5'-phosphotransferase
   ATP + Pyridoxamine -> ADP + Pyridoxamine 5'-phosphate + H+  (cytosol)
   Genes: k141_103_150

6. DTTP cytidine 5'-phosphotransferase
   Cytidine + DTTP <-> CMP + DTDP + H+  (cytosol)
   Genes: k141_114_83

7. CMP deaminase, EC 3.5.4.12
   CMP + H2O + H+ -> Ammonium + UMP  (cytosol)
   Genes: k141_20_45 or k141_23_38

8. CTP synthase  NH3, EC 6.3.4.2
   ATP + Ammonium + UTP -> ADP + CTP + 2 H+ + Phosphate  (cytosol)
   Genes: k141_38_188

9. Cytidine kinase (ATP)
   ATP + Cytidine -> ADP + CMP + H+  (cytosol)
   Genes: k141_114_83

10. Cytidine kinase (GTP)
   Cytidine + GTP -> CMP + GDP + H+  (cytosol)
   Genes: k141_114_83

11. Cytidylate kinase (dCMP,dGTP)
   Cytidine + DGTP <-> CMP + DGDP + H+  (cytosol)
   Genes: k141_114_83

12. DATP cytidine 5'-phosphotransferase
   Cytidine + DATP -> CMP + DADP + H+  (cytosol)
   Genes: k141_114_83

13. DATP uridine 5'-phosphotransferase
   DATP + Uridine -> DADP + UMP + H+  (cytosol)
   Genes: k141_114_83

14. DCTP cytidine 5'-phosphotransferase
   Cytidine + DCTP -> CMP + DCDP + H+  (cytosol)
   Genes: k141_114_83

15. DGTP uridine 5'-phosphotransferase
   DGTP + Uridine -> DGDP + UMP + H+  (cytosol)
   Genes: k141_114_83

16. Dihydoorotic acid dehydrogenase NAD
   (S)-Dihydroorotate + NAD+ -> H+ + NADH + Orotate  (cytosol)
   Genes: k141_112_87 or (k141_103_7 and k141_103_8)

17. Deoxyribokinase
   ATP + Deoxyribose -> 2-Deoxy-D-ribose 5-phosphate + ADP + H+  (cytosol)
   Genes: k141_4_362

18. DTTP uridine 5'-phosphotransferase
   DTTP + Uridine -> DTDP + UMP + H+  (cytosol)
   Genes: k141_114_83

19. DUTP cytidine 5'-phosphotransferase
   Cytidine + DUTP -> CMP + DUDP + H+  (cytosol)
   Genes: k141_114_83

20. DUTP diphosphatase
   DUTP + H2O -> DUMP + Diphosphate + H+  (cytosol)
   Genes: k141_14_13

21. 5'-nucleotidase (dUMP)
   DUMP + H2O -> Deoxyuridine + Phosphate  (cytosol)
   Genes: k141_4_33 or k141_98_62

22. Deoxyuridine kinase (ATP:Deoxyuridine)
   ATP + Deoxyuridine -> ADP + DUMP + H+  (cytosol)
   Genes: k141_98_62

23. Deoxyuridine phosphorylase
   Deoxyuridine + Phosphate <-> 2-Deoxy-D-ribose 1-phosphate + Uracil  (cytosol)
   Genes: k141_40_14

24. Purine-nucleoside phosphorylase (Deoxyadenosine)
   Deoxyadenosine + Phosphate <-> 2-Deoxy-D-ribose 1-phosphate + Adenine  (cytosol)
   Genes: k141_40_14

25. Purine-nucleoside phosphorylase (Deoxyguanosine)
   Deoxyguanosine + Phosphate <-> 2-Deoxy-D-ribose 1-phosphate + Guanine  (cytosol)
   Genes: k141_40_14

26. Purine-nucleoside phosphorylase (Deoxyinosine)
   Deoxyinosine + Phosphate <-> 2-Deoxy-D-ribose 1-phosphate + Hypoxanthine  (cytosol)
   Genes: k141_40_14

27. Purine-nucleoside phosphorylase (Inosine)
   Inosine + Phosphate <-> Hypoxanthine + Alpha-D-Ribose 1-phosphate  (cytosol)
   Genes: k141_40_14

28. Purine-nucleoside phosphorylase (Adenosine)
   Adenosine + Phosphate <-> Adenine + Alpha-D-Ribose 1-phosphate  (cytosol)
   Genes: k141_40_14

29. Purine-nucleoside phosphorylase (Xanthosine)
   Phosphate + Xanthosine <-> Alpha-D-Ribose 1-phosphate + Xanthine  (cytosol)
   Genes: k141_40_14

30. DUTP uridine 5'-phosphotransferase
   DUTP + Uridine -> DUDP + UMP + H+  (cytosol)
   Genes: k141_114_83

31. Glutamyl-tRNA synthetase
   ATP + L-Glutamate + TRNA (Glu) -> AMP + L-Glutamyl-tRNA(Glu) + Diphosphate  (cytosol)
   Genes: k141_18_10

32. 5-Methylcytosine aminohydrolase, EC 3.5.4.1
   5-Methylcytosine + H2O + H+ -> Ammonium + Thymine  (cytosol)
   Genes: k141_98_105

33. Nucleoside triphosphate pyrophosphorylase (ditp)
   DITP(4-) + H2O -> DIMP C10H12N4O7P + Diphosphate + H+  (cytosol)
   Genes: k141_90_149

34. Nucleoside triphosphate pyrophosphorylase (xtp)
   H2O + XTP -> Diphosphate + Xanthosine 5'-phosphate + H+  (cytosol)
   Genes: k141_90_149

35. Nucleoside triphosphate pyrophosphorylase (dgtp)
   DGTP + H2O -> DGMP + Diphosphate + H+  (cytosol)
   Genes: k141_90_149

36. Nucleoside triphosphate pyrophosphorylase (gtp)
   GTP + H2O -> GMP + Diphosphate + H+  (cytosol)
   Genes: k141_90_149

37. Nucleoside triphosphate pyrophosphorylase (utp)
   H2O + UTP -> Diphosphate + UMP + H+  (cytosol)
   Genes: k141_90_149

38. Nucleoside triphosphate pyrophosphorylase (itp)
   H2O + ITP -> IMP + Diphosphate + H+  (cytosol)
   Genes: k141_90_149

39. Purine-nucleoside phosphorylase (Guanosine)
   Guanosine + Phosphate -> Guanine + Alpha-D-Ribose 1-phosphate  (cytosol)
   Genes: k141_40_14

40. Thymidine kinase (ATP:thymidine)
   ATP + Thymidine -> ADP + DTMP + H+  (cytosol)
   Genes: k141_98_62

41. UTP cytidine 5'-phosphotransferase
   Cytidine + UTP -> CMP + UDP + H+  (cytosol)
   Genes: k141_114_83

42. DCTP uridine 5'-phosphotransferase
   DCTP + Uridine -> DCDP + UMP + H+  (cytosol)
   Genes: k141_114_83

43. UTP uridine 5'-phosphotransferase
   Uridine + UTP -> UDP + UMP + H+  (cytosol)
   Genes: k141_114_83

44. Uridine kinase (ATP:Uridine)
   ATP + Uridine -> ADP + UMP + H+  (cytosol)
   Genes: k141_114_83

45. Uridine kinase (GTP:Uridine)
   GTP + Uridine -> GDP + UMP + H+  (cytosol)
   Genes: k141_114_83

46. Uridine kinase (ITP:Uridine)
   ITP + Uridine -> IDP + UMP + H+  (cytosol)
   Genes: k141_114_83

47. ITP cytidine 5'-phosphotransferase
   Cytidine + ITP -> CMP + IDP + H+  (cytosol)
   Genes: k141_32_126

Genes: k141_79_58, k141_4_55, k141_38_22, k141_103_150, k141_114_83, k141_20_45, k141_23_38, k141_38_188, k141_112_87, k141_103_7, k141_103_8, k141_4_362, k141_98_62, k141_40_14, k141_14_13, k141_18_10, k141_98_105, k141_4_33, k141_90_149, k141_32_126

Subsystem: Nucleotide Metabolism